One subsystem of AGORA2 Campylobacter fetus subsp fetus 006A 0073, a genome-scale metabolic model of Campylobacter fetus subsp fetus 006A 0073, version 2.01: 176 reactions.

- meso-2,6-Diaminoheptanedioate [extracellular space] ⇌ meso-2,6-Diaminoheptanedioate [periplasm]. meso-2,6-Diaminoheptanedioate diffusion extracellular to periplasm, no gene assigned.
- meso-2,6-Diaminoheptanedioate [periplasm] + proton [periplasm] ⇌ meso-2,6-Diaminoheptanedioate [cytosol] + proton [cytosol]. meso-2,6-Diaminoheptanedioate transport via proton symport, reversible, periplasmatic, no gene assigned.
- 4-Aminobenzoate [extracellular space] ⇌ 4-Aminobenzoate [periplasm]. 4-Aminobenzoate diffusion extracellular to periplasm, no gene assigned.
- 4-Aminobenzoate [periplasm] + proton [periplasm] → 4-Aminobenzoate [cytosol] + proton [cytosol]. 4-aminobenzoic acid transport via proton symport, periplasmatic, no gene assigned.
- Acetate [extracellular space] ⇌ Acetate [periplasm]. acetate diffusion extracellular to periplasm, no gene assigned.
- Acetate [periplasm] ⇌ Acetate [cytosol]. acetate transporter, periplasmatic, no gene assigned.
- Adenine [extracellular space] ⇌ Adenine [periplasm]. Adenine diffusion extracellular to periplasm, no gene assigned.
- Adenine [periplasm] + proton [periplasm] ⇌ Adenine [cytosol] + proton [cytosol]. adenine transport in via proton symport, reversible, periplasmatic, no gene assigned.
- Adenosylcobalamin [extracellular space] ⇌ Adenosylcobalamin [periplasm]. Adenosylcobalamin diffusion extracellular to periplasm, no gene assigned.
- Adenosylcobalamin [periplasm] + ATP [cytosol] + Water [cytosol] → Adenosylcobalamin [cytosol] + ADP [cytosol] + proton [cytosol] + hydrogenphosphate [cytosol]. Adenosylcobalamin transport via ABC system, periplasmatic, no gene assigned.
- 2-Oxoglutarate [extracellular space] ⇌ 2-Oxoglutarate [periplasm]. 2-Oxoglutarate diffusion extracellular to periplasm, no gene assigned.
- 2-Oxoglutarate [periplasm] + proton [periplasm] ⇌ 2-Oxoglutarate [cytosol] + proton [cytosol]. 2-oxoglutarate reversible transport via symport, periplasmatic, no gene assigned.
- L-alanine [extracellular space] ⇌ L-alanine [periplasm]. L-alanine diffusion extracellular to periplasm, no gene assigned.
- L-alanine [periplasm] + proton [periplasm] ⇌ L-alanine [cytosol] + proton [cytosol]. L-Alanine Reversible Transport via Proton Symport, periplasmatic, no gene assigned.
- L-arginine [extracellular space] ⇌ L-arginine [periplasm]. L-arginine diffusion extracellular to periplasm, no gene assigned.
- L-arginine [periplasm] + Ornithine [cytosol] ⇌ L-arginine [cytosol] + Ornithine [periplasm]. Y+Lat2 Utilized Transport, periplasmatic, no gene assigned.
- Ornithine [extracellular space] ⇌ Ornithine [periplasm]. Ornithine diffusion extracellular to periplasm, no gene assigned.
- L-asparagine [extracellular space] ⇌ L-asparagine [periplasm]. L-asparagine diffusion extracellular to periplasm, no gene assigned.
- L-asparagine [periplasm] + proton [periplasm] ⇌ L-asparagine [cytosol] + proton [cytosol]. L-asparagine reversible transport via proton symport, periplasmatic, no gene assigned.
- arsenite [extracellular space] ⇌ arsenite [periplasm]. arsenite diffusion extracellular to periplasm, no gene assigned.
- arsenite [periplasm] ⇌ arsenite [cytosol]. arsenite transport via diffusion, periplasmatic, no gene assigned.
- arsenate [extracellular space] ⇌ arsenate [periplasm]. arsenate diffusion extracellular to periplasm, no gene assigned.
- arsenate [periplasm] ⇌ arsenate [cytosol]. Arsenate transport via permease, periplasmatic, no gene assigned.
- L-aspartate [extracellular space] ⇌ L-aspartate [periplasm]. L-aspartate diffusion extracellular to periplasm, no gene assigned.
- L-aspartate [periplasm] + 3 proton [periplasm] → L-aspartate [cytosol] + 3 proton [cytosol]. L-asparate transport via proton symport (3 H), periplasmatic, no gene assigned.
- L-aspartate [periplasm] + proton [periplasm] → L-aspartate [cytosol] + proton [cytosol]. L-aspartate transport in via proton symport, periplasmatic, no gene assigned.
- Biotin [extracellular space] ⇌ Biotin [periplasm]. Biotin diffusion extracellular to periplasm, no gene assigned.
- ATP [cytosol] + Biotin [periplasm] + Water [cytosol] → ADP [cytosol] + Biotin [cytosol] + proton [cytosol] + hydrogenphosphate [cytosol]. Biotin transport via ABC system, periplasmatic, no gene assigned.
- Benzamide [periplasm] + proton [periplasm] ⇌ Benzamide [cytosol] + proton [cytosol]. Benzamide transport via proton symport, periplasm, no gene assigned.
- benzoate [cytosol] → benzoate [periplasm]. beta-glucuronidase reaction product export Benzoate, periplasmatic, no gene assigned.
- benzoate [extracellular space] ⇌ benzoate [periplasm]. benzoate diffusion extracellular to periplasm, no gene assigned.
- calcium(2+) [extracellular space] ⇌ calcium(2+) [periplasm]. calcium(2+) diffusion extracellular to periplasm (EC 3.6.3.8), no gene assigned.
- calcium(2+) [periplasm] + proton [cytosol] → calcium(2+) [cytosol] + proton [periplasm]. Calcium transport via proton antiport, irreversible, periplasmatic, no gene assigned.
- ATP [cytosol] + Cadmium [cytosol] + Water [cytosol] → ADP [cytosol] + Cadmium [periplasm] + proton [cytosol] + hydrogenphosphate [cytosol]. cadmium transport out via ABC system, periplasmatic, no gene assigned.
- Cadmium [cytosol] + proton [periplasm] + potassium [periplasm] ⇌ Cadmium [periplasm] + proton [cytosol] + potassium [cytosol]. cadmium transport out via antiport, reversible, periplasmatic, no gene assigned.
- Cadmium [extracellular space] ⇌ Cadmium [periplasm]. Cadmium diffusion extracellular to periplasm, no gene assigned.
- potassium [periplasm] ⇌ potassium [cytosol]. potassium transport via uniport reversible (facilitated diffusion), periplasmatic, no gene assigned.
- proton [periplasm] + potassium [periplasm] + Zinc [cytosol] ⇌ proton [cytosol] + potassium [cytosol] + Zinc [periplasm]. ZN2t4, periplasmatic, no gene assigned.
- Zinc [extracellular space] ⇌ Zinc [periplasm]. Zinc diffusion extracellular to periplasm, no gene assigned.
- ATP [cytosol] + Water [cytosol] + Zinc [periplasm] → ADP [cytosol] + proton [cytosol] + hydrogenphosphate [cytosol] + Zinc [cytosol]. zinc transport via ABC system, periplasmatic (EC 3.6.3.5), no gene assigned.
- Citrate [extracellular space] ⇌ Citrate [periplasm]. Citrate diffusion extracellular to periplasm, no gene assigned.
- ATP [cytosol] + 2 Citrate [periplasm] + Fe3+ [periplasm] + Water [cytosol] → ADP [cytosol] + 2 Citrate [cytosol] + Fe3+ [cytosol] + proton [cytosol] + hydrogenphosphate [cytosol]. iron (III) dicitrate transport via ABC system, periplasmatic, no gene assigned.
- Chloride [extracellular space] ⇌ Chloride [periplasm]. Chloride diffusion extracellular to periplasm, no gene assigned.
- Chloride [periplasm] ⇌ Chloride [cytosol]. Major Facilitator(MFS) TCDB:2.A.1.14.6, periplasmatic, no gene assigned.
- Carbon dioxide [extracellular space] ⇌ Carbon dioxide [periplasm]. carbon dioxide diffusion extracellular to periplasm, no gene assigned.
- Carbon dioxide [periplasm] ⇌ Carbon dioxide [cytosol]. CO2 Transporter via Diffusion, periplasmatic, no gene assigned.
- Co2+ [extracellular space] ⇌ Co2+ [periplasm]. Co2+ diffusion extracellular to periplasm, no gene assigned.
- Co2+ [cytosol] ⇌ Co2+ [periplasm]. cobalt transport in/out via permease (no H+), periplasmatic, no gene assigned.
- Cu2+ [extracellular space] ⇌ Cu2+ [periplasm]. Cu2+ diffusion extracellular to periplasm, no gene assigned.
- ATP [cytosol] + Cu2+ [periplasm] + Water [cytosol] → ADP [cytosol] + Cu2+ [cytosol] + proton [cytosol] + hydrogenphosphate [cytosol]. Copper transport via ABC system, periplasmatic, no gene assigned.
- ATP [cytosol] + Cu2+ [cytosol] + Water [cytosol] → ADP [cytosol] + Cu2+ [periplasm] + proton [cytosol] + hydrogenphosphate [cytosol]. Copper export via ATPase, periplasmatic, no gene assigned.
- L-cysteine [extracellular space] ⇌ L-cysteine [periplasm]. L-cysteine diffusion extracellular to periplasm, no gene assigned.
- L-cysteine [periplasm] + proton [periplasm] ⇌ L-cysteine [cytosol] + proton [cytosol]. L-cysteine reversible transport via proton symport, periplasmatic, no gene assigned.
- Fe2+ [extracellular space] ⇌ Fe2+ [periplasm]. Fe2+ diffusion extracellular to periplasm, no gene assigned.
- ATP [cytosol] + Fe2+ [periplasm] + Water [cytosol] → ADP [cytosol] + Fe2+ [cytosol] + proton [cytosol] + hydrogenphosphate [cytosol]. iron (II) transport via ABC system, periplasmatic, no gene assigned.
- Fe3+ [extracellular space] ⇌ Fe3+ [periplasm]. Fe3+ diffusion extracellular to periplasm, no gene assigned.
- ATP [cytosol] + Fe3+ [periplasm] + Water [cytosol] → ADP [cytosol] + Fe3+ [cytosol] + proton [cytosol] + hydrogenphosphate [cytosol]. iron (III) transport via ABC system, periplasmatic (EC 3.6.3.30), no gene assigned.
- Folate [extracellular space] ⇌ Folate [periplasm]. Folate diffusion extracellular to periplasm, no gene assigned.
- Folate [periplasm] + proton [periplasm] ⇌ Folate [cytosol] + proton [cytosol]. FOLt, periplasmatic, no gene assigned.
- Formate [extracellular space] ⇌ Formate [periplasm]. Formate diffusion extracellular to periplasm, no gene assigned.
- Formate [periplasm] + proton [periplasm] ⇌ Formate [cytosol] + proton [cytosol]. formate transport in via proton symport, periplasmatic, no gene assigned.
- Fumarate [extracellular space] ⇌ Fumarate [periplasm]. Fumarate diffusion extracellular to periplasm, no gene assigned.
- Fumarate [periplasm] + proton [periplasm] ⇌ Fumarate [cytosol] + proton [cytosol]. fumarate reversible transport via symport, periplasmatic, no gene assigned.
- glycolaldehyde [extracellular space] ⇌ glycolaldehyde [periplasm]. glycolaldehyde diffusion extracellular to periplasm, no gene assigned.
- glycolaldehyde [periplasm] ⇌ glycolaldehyde [cytosol]. Glycoaldehydye reversible transport, periplasmatic, no gene assigned.
- L-glutamate [extracellular space] ⇌ L-glutamate [periplasm]. L-glutamate diffusion extracellular to periplasm, no gene assigned.
- L-glutamate [periplasm] + Sodium [periplasm] ⇌ L-glutamate [cytosol] + Sodium [cytosol]. Na+/glutamate symport (reversible), periplasmatic, no gene assigned.
- glycine betaine [extracellular space] ⇌ glycine betaine [periplasm]. glycine betaine diffusion extracellular to periplasm, no gene assigned.
- ATP [cytosol] + glycine betaine [periplasm] + Water [cytosol] → ADP [cytosol] + glycine betaine [cytosol] + proton [cytosol] + hydrogenphosphate [cytosol]. Glycine betaine transport via ABC system, periplasmatic, no gene assigned.
- Glycine [extracellular space] ⇌ Glycine [periplasm]. Glycine diffusion extracellular to periplasm, no gene assigned.
- Glycine [periplasm] + proton [periplasm] ⇌ Glycine [cytosol] + proton [cytosol]. Glycine Reversible Transport via Proton Symport, periplasmatic, no gene assigned.
- Oxidized glutathione [extracellular space] ⇌ Oxidized glutathione [periplasm]. Oxidized glutathione diffusion extracellular to periplasm, no gene assigned.
- Oxidized glutathione [periplasm] → Oxidized glutathione [cytosol]. oxidized glutathione irreversible uniport, periplasmatic, no gene assigned.
- Water [extracellular space] ⇌ Water [periplasm]. Water diffusion extracellular to periplasm, no gene assigned.
- Water [periplasm] ⇌ Water [cytosol]. H2O Transport via Diffusion, periplasmatic, no gene assigned.
- Hydrogen sulfide [extracellular space] ⇌ Hydrogen sulfide [periplasm]. Hydrogen sulfide diffusion extracellular to periplasm, no gene assigned.
- Hexadecanoate (n-C16:0) [extracellular space] ⇌ Hexadecanoate (n-C16:0) [periplasm]. Hexadecanoate (n-C16:0) diffusion extracellular to periplasm, no gene assigned.
- proton [periplasm] + Hexadecanoate (n-C16:0) [periplasm] → proton [cytosol] + Hexadecanoate (n-C16:0) [cytosol]. Hexadecanoate transport via proton symport, periplasmatic, no gene assigned.
- ATP [cytosol] + Water [cytosol] + Hg2+ [cytosol] → ADP [cytosol] + proton [cytosol] + Hg2+ [periplasm] + hydrogenphosphate [cytosol]. Mercury (Hg+2) ABC transporter, periplasmatic, no gene assigned.
- Hg2+ [extracellular space] ⇌ Hg2+ [periplasm]. Hg2+ diffusion extracellular to periplasm, no gene assigned.
- proton [extracellular space] ⇌ proton [periplasm]. proton diffusion extracellular to periplasm, no gene assigned.
- L-isoleucine [extracellular space] ⇌ L-isoleucine [periplasm]. L-isoleucine diffusion extracellular to periplasm, no gene assigned.
- ATP [cytosol] + Water [cytosol] + L-isoleucine [periplasm] → ADP [cytosol] + proton [cytosol] + L-isoleucine [cytosol] + hydrogenphosphate [cytosol]. L-isoleucine transport via ABC system, periplasmatic, no gene assigned.
- proton [periplasm] + L-isoleucine [periplasm] ⇌ proton [cytosol] + L-isoleucine [cytosol]. L-isoleucine reversible transport via proton symport, periplasmatic, no gene assigned.
- potassium [extracellular space] ⇌ potassium [periplasm]. potassium diffusion extracellular to periplasm, no gene assigned.
- L-leucine [extracellular space] ⇌ L-leucine [periplasm]. L-leucine diffusion extracellular to periplasm, no gene assigned.
- ATP [cytosol] + Water [cytosol] + L-leucine [periplasm] → ADP [cytosol] + proton [cytosol] + L-leucine [cytosol] + hydrogenphosphate [cytosol]. L-leucine transport via ABC system, periplasmatic, no gene assigned.
- proton [periplasm] + L-leucine [periplasm] ⇌ proton [cytosol] + L-leucine [cytosol]. L-leucine reversible transport via proton symport, periplasmatic, no gene assigned.
- L-lysine [extracellular space] ⇌ L-lysine [periplasm]. L-lysine diffusion extracellular to periplasm, no gene assigned.
- proton [periplasm] + L-lysine [periplasm] ⇌ proton [cytosol] + L-lysine [cytosol]. L-lysine reversible transport via proton symport, periplasmatic, no gene assigned.
- L-malate [extracellular space] ⇌ L-malate [periplasm]. (S)-malate(2-) diffusion extracellular to periplasm, no gene assigned.
- L-malate [periplasm] + Sodium [periplasm] ⇌ L-malate [cytosol] + Sodium [cytosol]. na1[c]/malate symporter, periplasmatic, no gene assigned.
- proton [periplasm] + L-malate [periplasm] ⇌ proton [cytosol] + L-malate [cytosol]. L-malate reversible transport via proton symport, periplasmatic, no gene assigned.
- L-methionine-R-sulfoxide [extracellular space] ⇌ L-methionine-R-sulfoxide [periplasm]. L-methionine-R-sulfoxide diffusion extracellular to periplasm, no gene assigned.
- ATP [cytosol] + Water [cytosol] + L-methionine-R-sulfoxide [periplasm] → ADP [cytosol] + proton [cytosol] + L-methionine-R-sulfoxide [cytosol] + hydrogenphosphate [cytosol]. L-methionine R-oxide transport via ABC system, periplasmatic, no gene assigned.
- L-Methionine Sulfoxide [extracellular space] ⇌ L-Methionine Sulfoxide [periplasm]. L-Methionine Sulfoxide diffusion extracellular to periplasm, no gene assigned.
- ATP [cytosol] + Water [cytosol] + L-Methionine Sulfoxide [periplasm] → ADP [cytosol] + proton [cytosol] + L-Methionine Sulfoxide [cytosol] + hydrogenphosphate [cytosol]. L-methionine S-oxide transport via ABC system, periplasmatic, no gene assigned.
- D-Methionine [extracellular space] ⇌ D-Methionine [periplasm]. D-Methionine diffusion extracellular to periplasm, no gene assigned.
- ATP [cytosol] + Water [cytosol] + D-Methionine [periplasm] → ADP [cytosol] + proton [cytosol] + D-Methionine [cytosol] + hydrogenphosphate [cytosol]. D-methionine transport via ABC system, periplasmatic, no gene assigned.
- L-methionine [extracellular space] ⇌ L-methionine [periplasm]. L-methionine diffusion extracellular to periplasm, no gene assigned.
- ATP [cytosol] + Water [cytosol] + L-methionine [periplasm] → ADP [cytosol] + proton [cytosol] + L-methionine [cytosol] + hydrogenphosphate [cytosol]. L-methionine transport via ABC system, periplasmatic, no gene assigned.
- magnesium [extracellular space] ⇌ magnesium [periplasm]. magnesium diffusion extracellular to periplasm, no gene assigned.
- ATP [cytosol] + Water [cytosol] + magnesium [periplasm] → ADP [cytosol] + proton [cytosol] + magnesium [cytosol] + hydrogenphosphate [cytosol]. magnesium transport via ABC system, periplasmatic, no gene assigned.
- magnesium [cytosol] ⇌ magnesium [periplasm]. magnesium transport in/out via permease (no H+), periplasmatic, no gene assigned.
- Mn2+ [extracellular space] ⇌ Mn2+ [periplasm]. Mn2+ diffusion extracellular to periplasm, no gene assigned.
- ATP [cytosol] + Water [cytosol] + Mn2+ [periplasm] → ADP [cytosol] + proton [cytosol] + Mn2+ [cytosol] + hydrogenphosphate [cytosol]. manganese transport via ABC system, periplasmatic, no gene assigned.
- Menaquinone 7 [extracellular space] ⇌ Menaquinone 7 [periplasm]. Menaquinone 7 diffusion extracellular to periplasm, no gene assigned.
- Menaquinone 7 [periplasm] → Menaquinone 7 [cytosol]. Menaquinone secretion (menaquinone 7), periplasmatic, no gene assigned.
- Sodium [extracellular space] ⇌ Sodium [periplasm]. Sodium diffusion extracellular to periplasm, no gene assigned.
- proton [cytosol] + Nicotinate [cytosol] ⇌ proton [periplasm] + Nicotinate [periplasm]. Nicotinic acid transport by proton symport reversible, periplasmatic, no gene assigned.
- Nicotinate [extracellular space] ⇌ Nicotinate [periplasm]. Nicotinate diffusion extracellular to periplasm, no gene assigned.
- proton [periplasm] + Sodium [cytosol] → proton [cytosol] + Sodium [periplasm]. sodium transport out via proton antiport, periplasmatic, no gene assigned.
- Ammonium [periplasm] ⇌ Ammonium [cytosol]. Transport of Ammonium ion, periplasmatic, no gene assigned.
- Ammonium [extracellular space] ⇌ Ammonium [periplasm]. Ammonium diffusion extracellular to periplasm, no gene assigned.
- Nitrate [extracellular space] ⇌ Nitrate [periplasm]. Nitrate diffusion extracellular to periplasm, no gene assigned.
- ATP [cytosol] + Water [cytosol] + Nitrate [periplasm] → ADP [cytosol] + proton [cytosol] + Nitrate [cytosol] + hydrogenphosphate [cytosol]. nitrate transport via ABC system, periplasmatic (EC 3.6.3.26), no gene assigned.
- O2 [periplasm] → O2 [cytosol]. O2 transport in via diffusion, periplasmatic, no gene assigned.
- O2 [extracellular space] ⇌ O2 [periplasm]. O2 diffusion extracellular to periplasm, no gene assigned.
- octadecanoate (n-C18:0) [extracellular space] ⇌ octadecanoate (n-C18:0) [periplasm]. octadecanoate (n-C18:0) diffusion extracellular to periplasm, no gene assigned.
- proton [periplasm] + octadecanoate (n-C18:0) [periplasm] → proton [cytosol] + octadecanoate (n-C18:0) [cytosol]. Octadecanoate transport via proton symport, periplasmatic, no gene assigned.
- Lead [extracellular space] ⇌ Lead [periplasm]. Lead diffusion extracellular to periplasm, no gene assigned.
- ATP [cytosol] + Water [cytosol] + Lead [cytosol] → ADP [cytosol] + proton [cytosol] + Lead [periplasm] + hydrogenphosphate [cytosol]. Lead (Pb+2) ABC transporter, periplasmatic, no gene assigned.
- Protoheme [extracellular space] ⇌ Protoheme [periplasm]. Protoheme diffusion extracellular to periplasm, no gene assigned.
- ATP [cytosol] + Water [cytosol] + Protoheme [periplasm] → ADP [cytosol] + proton [cytosol] + Protoheme [cytosol] + hydrogenphosphate [cytosol]. Heme transport via ABC system, periplasmatic, no gene assigned.
- L-phenylalanine [extracellular space] ⇌ L-phenylalanine [periplasm]. L-phenylalanine diffusion extracellular to periplasm, no gene assigned.
- proton [periplasm] + L-phenylalanine [periplasm] ⇌ proton [cytosol] + L-phenylalanine [cytosol]. L-phenylalanine reversible transport via proton symport, periplasmatic, no gene assigned.
- ATP [cytosol] + Water [cytosol] + hydrogenphosphate [periplasm] → ADP [cytosol] + proton [cytosol] + 2 hydrogenphosphate [cytosol]. phosphate transport via ABC system, periplasmatic, no gene assigned.
- proton [periplasm] + hydrogenphosphate [periplasm] → proton [cytosol] + hydrogenphosphate [cytosol]. PIt6b irreversible, periplasmatic, no gene assigned.
- 3 Sodium [periplasm] + hydrogenphosphate [periplasm] → 3 Sodium [cytosol] + hydrogenphosphate [cytosol]. PIt7ir, periplasmatic, no gene assigned.
- hydrogenphosphate [extracellular space] ⇌ hydrogenphosphate [periplasm]. hydrogenphosphate diffusion extracellular to periplasm, no gene assigned.
- (R)-Pantothenate [extracellular space] ⇌ (R)-Pantothenate [periplasm]. (R)-Pantothenate diffusion extracellular to periplasm, no gene assigned.
- Sodium [periplasm] + (R)-Pantothenate [periplasm] → Sodium [cytosol] + (R)-Pantothenate [cytosol]. Pantothenate sodium symporter, periplasmatic, no gene assigned.
- proton [cytosol] + Diphosphate [cytosol] → proton [periplasm] + Diphosphate [periplasm]. Diphosphate export via proton symport, periplasmatic, no gene assigned.
- Diphosphate [extracellular space] ⇌ Diphosphate [periplasm]. Diphosphate diffusion extracellular to periplasm, no gene assigned.
- L-proline [extracellular space] ⇌ L-proline [periplasm]. L-proline diffusion extracellular to periplasm, no gene assigned.
- L-proline [periplasm] ⇌ L-proline [cytosol]. Transport of Proline via Pat4, periplasmatic, no gene assigned.
- ATP [cytosol] + Water [cytosol] + L-proline [periplasm] → ADP [cytosol] + proton [cytosol] + hydrogenphosphate [cytosol] + L-proline [cytosol]. L-proline transport via ABC system, periplasmatic, no gene assigned.
- proton [periplasm] + L-proline [periplasm] → proton [cytosol] + L-proline [cytosol]. L proline transport in via proton symport, periplasmatic, no gene assigned.
- Pyridoxamine [extracellular space] ⇌ Pyridoxamine [periplasm]. Pyridoxamine diffusion extracellular to periplasm, no gene assigned.
- ATP [cytosol] + Water [cytosol] + Pyridoxamine [periplasm] → ADP [cytosol] + proton [cytosol] + hydrogenphosphate [cytosol] + Pyridoxamine [cytosol]. Pyridoxamine transport via ECF transporter, periplasmatic, no gene assigned.
- Pyridoxine [extracellular space] ⇌ Pyridoxine [periplasm]. Pyridoxine diffusion extracellular to periplasm, no gene assigned.
- ATP [cytosol] + Water [cytosol] + Pyridoxine [periplasm] → ADP [cytosol] + proton [cytosol] + hydrogenphosphate [cytosol] + Pyridoxine [cytosol]. Pyridoxine transport via ECF transporter, periplasmatic, no gene assigned.
- Pyridoxal [extracellular space] ⇌ Pyridoxal [periplasm]. Pyridoxal diffusion extracellular to periplasm, no gene assigned.
- ATP [cytosol] + Water [cytosol] + Pyridoxal [periplasm] → ADP [cytosol] + proton [cytosol] + hydrogenphosphate [cytosol] + Pyridoxal [cytosol]. Pyridoxal transport via ECF transporter, periplasmatic, no gene assigned.
- Riboflavin [extracellular space] ⇌ Riboflavin [periplasm]. Riboflavin diffusion extracellular to periplasm, no gene assigned.
- proton [periplasm] + Riboflavin [periplasm] ⇌ proton [cytosol] + Riboflavin [cytosol]. riboflavin transport in via proton symport reversible, periplasmatic, no gene assigned.
- L-serine [extracellular space] ⇌ L-serine [periplasm]. L-serine diffusion extracellular to periplasm, no gene assigned.
- proton [periplasm] + L-serine [periplasm] ⇌ proton [cytosol] + L-serine [cytosol]. L-serine reversible transport via proton symport, periplasmatic, no gene assigned.
- sulfate [extracellular space] ⇌ sulfate [periplasm]. sulfate diffusion extracellular to periplasm, no gene assigned.
- proton [periplasm] + sulfate [periplasm] ⇌ proton [cytosol] + sulfate [cytosol]. sulfate transport in via proton symport, periplasmatic, no gene assigned.
- Spermidine [extracellular space] ⇌ Spermidine [periplasm]. Spermidine diffusion extracellular to periplasm, no gene assigned.
- ATP [cytosol] + Water [cytosol] + Spermidine [periplasm] → ADP [cytosol] + proton [cytosol] + hydrogenphosphate [cytosol] + Spermidine [cytosol]. spermidine transport via ABC system, periplasmatic (EC 3.6.3.31), no gene assigned.
- Succinate [extracellular space] ⇌ Succinate [periplasm]. Succinate diffusion extracellular to periplasm, no gene assigned.
- 3 proton [periplasm] + Succinate [periplasm] → 3 proton [cytosol] + Succinate [cytosol]. Succintate transport via proton symport (3 H), periplasmatic, no gene assigned.
- proton [periplasm] + Succinate [periplasm] ⇌ proton [cytosol] + Succinate [cytosol]. succinate transport via proton symport, periplasmatic, no gene assigned.
- Taurine [extracellular space] ⇌ Taurine [periplasm]. Taurine diffusion extracellular to periplasm, no gene assigned.
- ATP [cytosol] + Water [cytosol] + Taurine [periplasm] → ADP [cytosol] + proton [cytosol] + hydrogenphosphate [cytosol] + Taurine [cytosol]. taurine transport via ABC system, periplasmatic (EC 3.6.3.36), no gene assigned.
- Thiamin [extracellular space] ⇌ Thiamin [periplasm]. Thiamin diffusion extracellular to periplasm, no gene assigned.
- ATP [cytosol] + Water [cytosol] + Thiamin [periplasm] → ADP [cytosol] + proton [cytosol] + hydrogenphosphate [cytosol] + Thiamin [cytosol]. thiamine transport via ABC system, periplasmatic, no gene assigned.
- L-threonine [extracellular space] ⇌ L-threonine [periplasm]. L-threonine diffusion extracellular to periplasm, no gene assigned.
- proton [periplasm] + L-threonine [periplasm] ⇌ proton [cytosol] + L-threonine [cytosol]. L-threonine reversible transport via proton symport, periplasmatic, no gene assigned.
- Trimethylamine N-oxide [extracellular space] ⇌ Trimethylamine N-oxide [periplasm]. Trimethylamine N-oxide diffusion extracellular to periplasm, no gene assigned.
- trimethylamine [extracellular space] ⇌ trimethylamine [periplasm]. trimethylamine diffusion extracellular to periplasm, no gene assigned.
- L-tryptophan [extracellular space] ⇌ L-tryptophan [periplasm]. L-tryptophan diffusion extracellular to periplasm, no gene assigned.
- proton [periplasm] + L-tryptophan [periplasm] ⇌ proton [cytosol] + L-tryptophan [cytosol]. L-tryptophan reversible transport via proton symport, periplasmatic, no gene assigned.
- thiosulfate(2-) [extracellular space] ⇌ thiosulfate(2-) [periplasm]. thiosulfate(2-) diffusion extracellular to periplasm, no gene assigned.
- ATP [cytosol] + Water [cytosol] + thiosulfate(2-) [periplasm] → ADP [cytosol] + proton [cytosol] + hydrogenphosphate [cytosol] + thiosulfate(2-) [cytosol]. thiosulfate transport via ABC system, periplasmatic (EC 3.6.3.25), no gene assigned.
- tetradecanoate (n-C14:0) [extracellular space] ⇌ tetradecanoate (n-C14:0) [periplasm]. tetradecanoate (n-C14:0) diffusion extracellular to periplasm, no gene assigned.
- proton [periplasm] + tetradecanoate (n-C14:0) [periplasm] → proton [cytosol] + tetradecanoate (n-C14:0) [cytosol]. Tetradecanoate transport via proton symport, periplasmatic, no gene assigned.
- L-tyrosine [extracellular space] ⇌ L-tyrosine [periplasm]. L-tyrosine diffusion extracellular to periplasm, no gene assigned.
- proton [periplasm] + L-tyrosine [periplasm] ⇌ proton [cytosol] + L-tyrosine [cytosol]. L-tyrosine reversible transport via proton symport, periplasmatic, no gene assigned.
- uracil [extracellular space] ⇌ uracil [periplasm]. uracil diffusion extracellular to periplasm, no gene assigned.
- proton [periplasm] + uracil [periplasm] ⇌ proton [cytosol] + uracil [cytosol]. uracil transport in via proton symport reversible, periplasmatic, no gene assigned.
- L-valine [extracellular space] ⇌ L-valine [periplasm]. L-valine diffusion extracellular to periplasm, no gene assigned.
- ATP [cytosol] + Water [cytosol] + L-valine [periplasm] → ADP [cytosol] + proton [cytosol] + hydrogenphosphate [cytosol] + L-valine [cytosol]. L-valine transport via ABC system, periplasmatic, no gene assigned.
- proton [periplasm] + L-valine [periplasm] ⇌ proton [cytosol] + L-valine [cytosol]. L-valine reversible transport via proton symport, periplasmatic, no gene assigned.

Subsystem: Transport, periplasmatic